One subsystem of . (ModelSEED/MicrobiomeNotebooks), a genome-scale metabolic model of Anaerotruncus colihominis DSM 17241: 14 reactions and 12 genes.
The model file names no subsystems; reactions are grouped by the subsystem or pathway that their identifiers have in BiGG, VMH, KEGG or MetaCyc, so a group may be only a fragment of its pathway.

reaction | equation | compartment | EC | gene rule | PMID
N-Succinyl-LL-2,6-diaminoheptanedioate amidohydrolase | H2O + N-Succinyl-L-2,6-diaminopimelate ⇌ Succinate + LL-2,6-Diaminopimelate | cytosol | 3.5.1.18 | NOEGFN_16485 | -
LL-2,6-Diaminoheptanedioate 2-epimerase | LL-2,6-Diaminopimelate ⇌ meso-2,6-Diaminopimelate | cytosol | 5.1.1.7 | NOEGFN_09625 | -
UDP-N-acetylmuramoyl-L-alanyl-D-glutamate:(L)-meso-2,6-diaminoheptanedioate gamma-ligase (ADP-forming) | ATP + meso-2,6-Diaminopimelate + UDP-N-acetylmuramoyl-L-alanyl-D-glutamate → ADP + Phosphate + H+ + UDP-N-acetylmuramoyl-L-alanyl-D-gamma-glutamyl-meso-2-6-diaminopimelate | cytosol | 6.3.2.13 | NOEGFN_13065 | -
UDP-N-acetylmuramoyl-L-alanyl-D-glutamyl-meso-2,6-diaminoheptanedioate:D-alanyl-D-alanine ligase(ADP-forming) | ATP + Ala-Ala + UDP-N-acetylmuramoyl-L-alanyl-D-gamma-glutamyl-meso-2-6-diaminopimelate → ADP + Phosphate + H+ + UDP-N-acetylmuramoyl-L-alanyl-D-glutamyl-6-carboxy-L-lysyl-D-alanyl- D-alanine | cytosol | 6.3.2.10, 6.3.2.15 | NOEGFN_13060 | -
meso-2,6-diaminoheptanedioate carboxy-lyase (L-lysine-forming) | H+ + meso-2,6-Diaminopimelate → CO2 + L-Lysine | cytosol | 4.1.1.20 | NOEGFN_05235 | -
N6-(L-1,3-Dicarboxypropyl)-L-lysine:NAD+ oxidoreductase (L-lysine-forming) | NADH + 2-Oxoglutarate + L-Lysine + H+ → H2O + NAD + Saccharopine | cytosol | 1.5.1.7 | - | -
N6-(L-1,3-Dicarboxypropyl)-L-lysine:NADP+ oxidoreductase | Saccharopine + H2O + NADP → 2-Aminoadipate 6-semialdehyde + NADPH + L-Glutamate + H+ | cytosol | 1.5.1.10 | - | -
LL-2,6-diaminoheptanedioate:2-oxoglutarate aminotransferase | 2-Oxoglutarate + LL-2,6-Diaminopimelate → H2O + L-Glutamate + H+ + tetrahydrodipicolinate | cytosol | 2.6.1.83 | NOEGFN_09620 | -
2,3,4,5-Tetrahydrodipicolinate:NADP+ oxidoreductase | NADP + tetrahydrodipicolinate ⇌ NADPH + H+ + Dihydrodipicolinate | cytosol | 1.3.1.26 | NOEGFN_08925 | -
2,3,4,5-tetrahydrodipicolinate:NADP+ 4-oxidoreductase | H2O + NADP + tetrahydrodipicolinate ⇌ NADPH + H+ + (2S,4S)-4-Hydroxy-2,3,4,5-tetrahydrodipicolinate | cytosol | - | NOEGFN_08925 | -
2,3,4,5-tetrahydrodipicolinate:NAD+ 4-oxidoreductase | H2O + NAD + tetrahydrodipicolinate ⇌ NADH + H+ + (2S,4S)-4-Hydroxy-2,3,4,5-tetrahydrodipicolinate | cytosol | 1.17.1.8 | NOEGFN_08925 | -
L-aspartate-4-semialdehyde hydro-lyase [adding pyruvate and cyclizing; (2S,4S)-4-hydroxy-2,3,4,5-tetrahydrodipicolinate-forming] | Pyruvate + L-Aspartate4-semialdehyde → H2O + H+ + (2S,4S)-4-Hydroxy-2,3,4,5-tetrahydrodipicolinate | cytosol | 4.3.3.7 | (NOEGFN_01835 or NOEGFN_03265 or NOEGFN_08930) and (NOEGFN_07630 or NOEGFN_09780) | -
rxn03012 | L-2-Amino-6-oxopimelate → H2O + H+ + tetrahydrodipicolinate | cytosol | 3.5.99.- | - | -
L-2-Aminoadipate:2-oxoglutarate aminotransferase | L-2-Aminoadipate + 2-Oxoglutarate → 2-Oxoadipate + L-Glutamate | cytosol | 2.6.1.39 | - | -

Genes: NOEGFN_09625, NOEGFN_13065, NOEGFN_05235, NOEGFN_09620, NOEGFN_13060, NOEGFN_08925, NOEGFN_16485, NOEGFN_01835, NOEGFN_03265, NOEGFN_08930, NOEGFN_07630, NOEGFN_09780

Subsystem: Lysine biosynthesis